One subsystem of output_orthofinder_from_IAI1 (PaulineGHG/aucomana), a genome-scale metabolic model of an organism or community that the file does not name: 4 reactions and 9 genes.

1. 2-aceto-2-hydroxy-butyrate synthase
   H+ + pyruvate + 2-oxobutanoate => (S)-2-aceto-2-hydroxybutanoate + CO2  (cytosol)
   Genes: (LF82_1102) or (LF82_1110) or (LF82_1108) or (LF82_1109) or (LF82_1107) or (LF82_1106)

2. ketol-acid reductoisomerase, NAD(P)-binding
   H+ + (S)-2-aceto-2-hydroxybutanoate + NADPH => (R)-2,3-dihydroxy-3-methylpentanoate + NADP+  (cytosol)
   Genes: LF82_1103

3. 2,3-Dihydroxy-3-methylvalerate dehydratase
   (R)-2,3-dihydroxy-3-methylpentanoate => H2O + (3S)-3-methyl-2-oxopentanoate  (cytosol)
   Genes: LF82_1104

4. branched-chain amino-acid aminotransferase
   L-isoleucine + 2-oxoglutarate <=> L-glutamate + (3S)-3-methyl-2-oxopentanoate  (cytosol)
   Genes: LF82_1105

Subsystem: L-isoleucine biosynthesis III